A KEGG organism pathway
Organism: Marinobacter nauticus VT8 (Prokaryotes > Bacteria > other Gammaproteobacteria > Marinobacter)
Genes are placed on KEGG's reference pathway by orthology. The organism may not use every step.

Reaction sequence 1
Step 1: L-Aspartate => 4-Phospho-L-aspartate. ATP + L-Aspartate <=> ADP + 4-Phospho-L-aspartate (R00480, EC 2.7.2.4). Catalysed by aspartate kinase: Maqu_0149, Maqu_0966.
Step 2: 4-Phospho-L-aspartate => L-Aspartate 4-semialdehyde. L-Aspartate 4-semialdehyde + Orthophosphate + NADP+ <=> 4-Phospho-L-aspartate + NADPH + H+ (R02291, EC 1.2.1.11). Catalysed by aspartate-semialdehyde dehydrogenase: Maqu_1562.
Step 3: L-Aspartate 4-semialdehyde <=> L-Homoserine. L-Homoserine + NAD+ <=> L-Aspartate 4-semialdehyde + NADH + H+ (R01773, EC 1.1.1.3). Catalysed by homoserine dehydrogenase: Maqu_2274. Alternatively: L-Homoserine + NADP+ <=> L-Aspartate 4-semialdehyde + NADPH + H+ (R01775, EC 1.1.1.3). Catalysed by homoserine dehydrogenase: Maqu_2274.
Step 4: L-Homoserine => O-Phospho-L-homoserine. ATP + L-Homoserine <=> ADP + O-Phospho-L-homoserine (R01771, EC 2.7.1.39). Catalysed by phosphoserine / homoserine phosphotransferase: Maqu_1581.
Step 5: O-Phospho-L-homoserine => L-Threonine. O-Phospho-L-homoserine + H2O <=> L-Threonine + Orthophosphate (R01466, EC 4.2.3.1). Catalysed by threonine synthase: Maqu_2273.

Reaction sequence 2
Step 1: L-Aspartate => 4-Phospho-L-aspartate. Reaction R00480 (Maqu_0149, Maqu_0966), as in step 1 of reaction sequence 1.
Step 2: 4-Phospho-L-aspartate => L-Aspartate 4-semialdehyde. Reaction R02291 (Maqu_1562), as in step 2 of reaction sequence 1.
Step 3: L-Aspartate 4-semialdehyde => L-2,4-Diaminobutanoate. L-Glutamate + L-Aspartate 4-semialdehyde <=> 2-Oxoglutarate + L-2,4-Diaminobutanoate (R06977, EC 2.6.1.76). Catalysed by diaminobutyrate-2-oxoglutarate transaminase: Maqu_0148.
Step 4: L-2,4-Diaminobutanoate => N(gamma)-Acetyldiaminobutyrate. L-2,4-Diaminobutanoate + Acetyl-CoA <=> N(gamma)-Acetyldiaminobutyrate + CoA (R06978, EC 2.3.1.178). Catalysed by L-2,4-diaminobutyric acid acetyltransferase: Maqu_0147.
Step 5: N(gamma)-Acetyldiaminobutyrate => Ectoine. N(gamma)-Acetyldiaminobutyrate <=> H2O + Ectoine (R06979, EC 4.2.1.108). Catalysed by L-ectoine synthase: Maqu_0079, Maqu_0444, Maqu_0616.

Reaction sequence 3
Step 1: 3-Phospho-D-glycerate <=> 3-Phosphonooxypyruvate. 3-Phospho-D-glycerate + NAD+ <=> 3-Phosphonooxypyruvate + NADH + H+ (R01513, EC 1.1.1.95). Catalysed by D-3-phosphoglycerate dehydrogenase / 2-oxoglutarate reductase: Maqu_2819.
Step 2: 3-Phosphonooxypyruvate <=> O-Phospho-L-serine. O-Phospho-L-serine + 2-Oxoglutarate <=> 3-Phosphonooxypyruvate + L-Glutamate (R04173, EC 2.6.1.52). Catalysed by phosphoserine aminotransferase: Maqu_1022.
Step 3: O-Phospho-L-serine => L-Serine. O-Phospho-L-serine + H2O <=> L-Serine + Orthophosphate (R00582, EC 3.1.3.3). Catalysed by phosphoserine phosphatase: Maqu_2786; phosphoserine / homoserine phosphotransferase: Maqu_1581.

Reaction sequence 4
Step 1: Choline => Betaine aldehyde. Choline + Acceptor <=> Betaine aldehyde + Reduced acceptor (R01025, EC 1.1.99.1). Catalysed by choline dehydrogenase: Maqu_3840.
Step 2: Betaine aldehyde => Betaine. Betaine aldehyde + NAD+ + H2O <=> Betaine + NADH + 2 H+ (R02565, EC 1.2.1.8). Catalysed by betaine-aldehyde dehydrogenase: Maqu_3841. Alternatively: Betaine aldehyde + NADP+ + H2O <=> Betaine + NADPH + 2 H+ (R02566, EC 1.2.1.8). Catalysed by betaine-aldehyde dehydrogenase: Maqu_3841.

Further reactions
Glycine <=> L-Serine. 5,10-Methylenetetrahydrofolate + Glycine + H2O <=> Tetrahydrofolate + L-Serine (R00945, EC 2.1.2.1). Catalysed by glycine hydroxymethyltransferase: Maqu_0841.
L-Serine => Pyruvate. L-Serine <=> Pyruvate + Ammonia (R00220, EC 4.3.1.19). Catalysed by threonine dehydratase: Maqu_3436.
Dihydrolipoylprotein => Lipoylprotein. Dihydrolipoylprotein + NAD+ <=> Lipoylprotein + NADH + H+ (R03815, EC 1.8.1.4). Catalysed by dihydrolipoyl dehydrogenase: Maqu_1156, Maqu_3487.
Ectoine => 5-Hydroxyectoine. Ectoine + 2-Oxoglutarate + Oxygen <=> 5-Hydroxyectoine + Succinate + CO2 (R08050, EC 1.14.11.55). Catalysed by ectoine hydroxylase: Maqu_1849, Maqu_3892.
L-Threonine => 2-Oxobutanoate. L-Threonine <=> 2-Oxobutanoate + Ammonia (R00996, EC 4.3.1.19). Catalysed by threonine dehydratase: Maqu_3436.
L-Serine <=> D-Serine (R00589, EC 5.1.1.10). Catalysed by amino-acid racemase: Maqu_1062.
L-Serine => Phosphatidylserine. CDP-diacylglycerol + L-Serine <=> CMP + Phosphatidylserine (R01800, EC 2.7.8.8). Catalysed by CDP-diacylglycerol---serine O-phosphatidyltransferase: Maqu_0885.
L-Serine => L-Tryptophan. L-Serine + Indoleglycerol phosphate <=> L-Tryptophan + D-Glyceraldehyde 3-phosphate + H2O (R02722, EC 4.2.1.20). Catalysed by tryptophan synthase alpha chain: Maqu_1557; tryptophan synthase beta chain: Maqu_1558; tryptophan synthase beta chain: Maqu_3063.
D-Glycerate <=> Hydroxypyruvate. D-Glycerate + NAD+ <=> Hydroxypyruvate + NADH + H+ (R01388, EC 1.1.1.29). Catalysed by glycerate dehydrogenase: Maqu_3054.
D-Glycerate => 2-Phospho-D-glycerate. D-Glycerate + ATP <=> 2-Phospho-D-glycerate + ADP (R08572, EC 2.7.1.165). Catalysed by glycerate 2-kinase: Maqu_2051.
2-Phospho-D-glycerate <=> 3-Phospho-D-glycerate (R01518, EC 5.4.2.12). Catalysed by 2,3-bisphosphoglycerate-independent phosphoglycerate mutase: Maqu_3166.

Other genes on the map
Maqu_0811: glycine cleavage system H protein [K02437]

This pathway is Glycine, serine and threonine metabolism - Marinobacter nauticus VT8.
KEGG pathway maq00260
Class: Metabolism > Amino acid metabolism

Modules complete in this genome
Serine biosynthesis, glycerate-3P => serine (M00020)
Ectoine biosynthesis, aspartate => ectoine (M00033)
Threonine biosynthesis, aspartate => homoserine => threonine (M00018)
Betaine biosynthesis, choline => betaine (M00555)
